One subsystem of output_orthofinder_from_ec042 (PaulineGHG/aucomana), a genome-scale metabolic model of an organism or community that the file does not name: 4 reactions and 2 genes.

- H+ + H2O + 2'-deoxyadenosine -> ammonium + 2'-deoxyinosine in the cytosol. adenosine deaminase, encoded by c2015.
- 2'-deoxyinosine + phosphate <-> hypoxanthine + 2-deoxy-α-D-ribose 1-phosphate in the cytosol. purine nucleoside phosphorylase, encoded by c5468.
- 2'-deoxyadenosine + phosphate <-> adenine + 2-deoxy-α-D-ribose 1-phosphate in the cytosol. purine nucleoside phosphorylase, encoded by c5468.
- 2'-deoxyguanosine + phosphate <-> guanine + 2-deoxy-α-D-ribose 1-phosphate in the cytosol. purine nucleoside phosphorylase, encoded by c5468.

Genes: c2015, c5468

Subsystem: purine deoxyribonucleosides degradation I